38347.3 (emmamglass/PATHGENN): Folate biosynthesis
Organism: Leptospira interrogans serovar Hardjo-prajitno
15 reactions and 11 genes.
The model file names no subsystems; reactions are grouped by the subsystem or pathway that their identifiers have in BiGG, VMH, KEGG or MetaCyc, so a group may be only a fragment of its pathway.
The model names genes by KEGG entries, such as lil:LA_0333. These are probably homologs, not this organism's own genes.

1. 7-carboxy-7-carbaguanine:ammonia ligase (ADP-forming), EC 6.3.4.20
   2-amino-4-oxo-4,7-dihydro-3H-pyrrolo[2,3-d]pyrimidine-5-carboxylate + ATP + NH3 → 7-Cyano-7-deazaguanine + H2O + ADP + Phosphate + H+  (cytosol)
   Genes: lil:LA_0333

2. Molybdenum Cofactor Biosynthesis Protein 1, EC 4.1.99.18
   H2O + GTP → 8-amino-2,12,12-trihydroxy-4,4a,5a,6,9,10,11,11a,12,12a-decahydro-[1,3,2]dioxaphosphinino[4',5':5,6]pyrano[3,2-g]pteridine 2-oxide + PPi + H+  (cytosol)
   Genes: bsto:C0V70_17775

3. Gtp 8,9-Hydrolase, EC 3.5.4.16
   H2O + GTP → Formamidopyrimidine nucleoside triphosphate + H+  (cytosol)
   Genes: lil:LA_4255

4. Formamidopyrimidine Nucleoside Triphosphate Amidohydrolase, EC 3.5.4.16
   H2O + Formamidopyrimidine nucleoside triphosphate ⇌ 2,5-Diaminopyrimidine nucleoside triphosphate + Formate + H+  (cytosol)
   Genes: lil:LA_4255

5. 2,5-Diaminopyrimidine Nucleoside Triphosphate Mutase, EC 3.5.4.16
   2,5-Diaminopyrimidine nucleoside triphosphate ⇌ 2,5-Diamino-6-(5'-triphosphoryl-3',4'-trihydroxy-2'-oxopentyl)- amino-4-oxopyrimidine  (cytosol)
   Genes: lil:LA_4255

6. 2-Amino-4-Hydroxy-6-(Erythro-1,2,3-Trihydroxypropyl) Dihydropteridine Triphosphate Hydrolase, EC 3.5.4.16
   2,5-Diamino-6-(5'-triphosphoryl-3',4'-trihydroxy-2'-oxopentyl)- amino-4-oxopyrimidine → H2O + 7,8-Dihydroneopterin 3'-triphosphate  (cytosol)
   Genes: lil:LA_4255

7. 2-Amino-4-Hydroxy-6-(Erythro-1,2,3-Trihydroxypropyl) Dihydropteridine Triphosphate Phosphohydrolase (Alkaline Optimum), EC 3.1.3.1
   7,8-Dihydroneopterin 3'-triphosphate + 3 H2O → Dihydroneopterin + 3 Phosphate + 2 H+  (cytosol)
   Genes: lil:LA_4246 or llm:llmg_1854

8. 2-Amino-4-Hydroxy-6-(Erythro-1,2,3-Trihydroxypropyl) Dihydropteridine Triphosphate Lyase, EC 4.2.3.12
   7,8-Dihydroneopterin 3'-triphosphate ⇌ 6-Pyruvoyltetrahydropterin + Triphosphate  (cytosol)
   Genes: lil:LA_2749 or lil:LA_0332

9. 7,8-Dihydroneopterin 3'-Triphosphate Acetaldehyde-Lyase (6-Carboxy-5,6,7,8-Tetrahydropterin And Triphosphate-Forming), EC 4.1.2.50
   H2O + 7,8-Dihydroneopterin 3'-triphosphate ⇌ 2-amino-4-oxo-3,4,5,6,7,8-hexahydropteridine-6-carboxylate + H+ + Acetaldehyde + Triphosphate  (cytosol)
   Genes: lil:LA_2749 or lil:LA_0332

10. 2-amino-4-hydroxy-6-hydroxymethyldihydropteridine diphosphokinase, EC 2.7.6.3
   6-hydroxymethyl dihydropterin + ATP ⇌ 2-Amino-4-hydroxy-6-hydroxymethyl-7-8-dihydropteridinediphosphate + AMP + 2 H+  (cytosol)
   Genes: lil:LA_3959

11. (2-amino-4-hydroxy-7,8-dihydropteridin-6-yl)methyl-diphosphate:4-aminobenzoate 2-amino-4-hydroxydihydropteridine-6-methenyltransferase, EC 2.5.1.15
   ABEE + 2-Amino-4-hydroxy-6-hydroxymethyl-7-8-dihydropteridinediphosphate → PPi + Dihydropteroate  (cytosol)
   Genes: lil:LA_0057

12. 7,8-dihydrofolate synthetase, EC 6.3.2.12, 6.3.2.17
   Dihydropteroate + ATP + L-Glutamate → Dihydrofolate + ADP + Phosphate + H+  (cytosol)
   Genes: lil:LA_0637

13. 2-Amino-4-hydroxy-6-hydroxymethyl-7,8-dihydropteridine:4-, EC 2.5.1.15
   ABEE + 6-hydroxymethyl dihydropterin ⇌ H2O + Dihydropteroate  (cytosol)
   Genes: lil:LA_0057

14. Aminodeoxychorismate Synthase, EC 2.6.1.85
   Chorismate + L-Glutamine ⇌ ADC + L-Glutamate  (cytosol)
   Genes: lil:LA_0110

15. Aminodeoxychorismate Lyase, EC 4.1.3.38
   ADC → ABEE + Pyruvate + H+  (cytosol)
   Genes: lil:LA_0110

Genes: lil:LA_0637, lil:LA_0333, bsto:C0V70_17775, lil:LA_4246, llm:llmg_1854, lil:LA_4255, lil:LA_3959, lil:LA_0110, lil:LA_2749, lil:LA_0332, lil:LA_0057